One subsystem of AGORA2 Streptococcus agalactiae GB00975, a genome-scale metabolic model of Streptococcus agalactiae GB00975, version 2.01: 29 reactions and 29 genes.

1. 4-amino-4-deoxychorismate synthase, EC 2.6.1.85
   chorismate + L-glutamine → 4-amino-4-deoxychorismate + L-glutamate  (cytosol)
   Genes: 1154965.3.1075_22.peg or 1154965.3.1773_21.peg

2. 4-aminobenzoate synthase, EC 4.1.3.38
   4-amino-4-deoxychorismate → 4-Aminobenzoate + H+ + Pyruvate  (cytosol)
   Genes: 1154965.3.1075_22.peg

3. dihydropteroate synthase, EC 2.5.1.15
   2-Amino-4-hydroxy-6-hydroxymethyl-7,8-dihydropteridine + 4-Aminobenzoate → Dihydropteroate + H2O  (cytosol)
   Genes: (SAG0374_RS117370 or folP [WP_000690157.1]) or aroA [WP_000772014.1]

4. dihydrofolate synthase, EC 6.3.2.12
   ATP + Dihydropteroate + L-glutamate → ADP + 7,8-Dihydrofolate + H+ + phosphate  (cytosol)
   Genes: 1154965.3.923_11_19.peg

5. dihydrofolate reductase, EC 1.5.1.3
   7,8-Dihydrofolate + NADP+ ⇌ Folate + NADPH  (cytosol)
   Genes: SAG0374_RS121175 or QOR44_RS06445 [WP_000166043.1] or WP_000358398.1

6. Dihydrofolate Reductase, EC 1.5.1.3
   7,8-Dihydrofolate + H+ + NADPH ⇌ NADP+ + 5,6,7,8-Tetrahydrofolate  (cytosol)
   Genes: 1154965.3.128_12.peg

7. 5-Formyltetrahydrofolate:L-glutamate N-formiminotransferase
   5-formyltetrahydrofolate(2-) + L-glutamate ⇌ H+ + N-Formyl-L-glutamate + 5,6,7,8-Tetrahydrofolate  (cytosol)
   Genes: fmt [WP_000163893.1] or SAG0374_RS112450

8. TetrahydrofolateL-glutamate gamma-ligase (ADP-forming), EC 6.3.2.17
   ATP + L-glutamate + 5,6,7,8-Tetrahydrofolate → ADP + H+ + phosphate + Tetrahydrofolyl-[Glu](2)  (cytosol)
   Genes: 1154965.3.923_11_19.peg

9. Formate-Tetrahydrofolate Ligase, EC 6.3.2.17
   ATP + Formate + 5,6,7,8-Tetrahydrofolate → 10-Formyltetrahydrofolate + ADP + phosphate  (cytosol)
   Genes: WP_000845315.1 or SAG0374_RS112080

10. Folylpolyglutamate Synthetase (10Fthf), EC 6.3.2.17
   10-Formyltetrahydrofolate + ATP + 4 L-glutamate → 10-formyltetrahydrofolate-[Glu](5) + ADP + 3 H2O + H+ + phosphate  (cytosol)
   Genes: SAG0374_RS117380 and (WP_000222118.1 or SAG0374_RS117380)

11. Methenyltetrahydrofolate Cyclohydrolase, EC 3.5.4.9
   H2O + 5,10-Methenyltetrahydrofolate ⇌ 10-Formyltetrahydrofolate + H+  (cytosol)
   Genes: (WP_000845315.1 or SAG0374_RS112080) or (SAG0374_RS118455 and SAG0374_RS118455)

12. Glutamate formiminotransferase (EC 2.1.2.5) @ Glutamate formyltransferase
   5-Formiminotetrahydrofolate + L-glutamate ⇌ N-Formimidoyl-L-glutamate + H+ + 5,6,7,8-Tetrahydrofolate  (cytosol)
   Genes: SAG0374_RS112450 or fmt [WP_000163893.1]

13. Glycine Cleavage System, EC 2.1.2.10
   Glycine + NAD+ + 5,6,7,8-Tetrahydrofolate → CO2 + 5,10-Methylenetetrahydrofolate + NADH + Ammonium  (cytosol)
   Genes: SAG0374_RS115765 or WP_000717515.1

14. methylenetetrahydrofolate reductase NADPH2, EC 1.5.1.20
   5-Methyltetrahydrofolate + NADP+ ⇌ 2 H+ + 5,10-Methylenetetrahydrofolate + NADPH  (cytosol)
   Genes: SAG0374_RS118040

15. Methylenetetrahydrofolate Dehydrogenase (NADP), EC 1.5.1.5
   5,10-Methylenetetrahydrofolate + NADP+ ⇌ 5,10-Methenyltetrahydrofolate + NADPH  (cytosol)
   Genes: SAG0374_RS118455 and SAG0374_RS118455

16. aminomethyltransferase
   5-formyltetrahydrofolate(2-) + H+ ⇌ H2O + 5,10-Methenyltetrahydrofolate  (cytosol)
   Genes: WP_000717515.1 or SAG0374_RS115765

17. rxn03005
   N2-Formyl-N1-(5-phospho-D-ribosyl)glycinamide + 2 H+ + 5,6,7,8-Tetrahydrofolate ⇌ N1-(5-Phospho-D-ribosyl)glycinamide + H2O + 5,10-Methenyltetrahydrofolate  (cytosol)
   Genes: SAG0374_RS115765 or WP_000717515.1

18. dihydropteroate synthase, EC 2.5.1.15
   2-Amino-4-hydroxy-6-hydroxymethyl-7,8-dihydropteridine diphosphate + 4-Aminobenzoate → Dihydropteroate + Diphosphate  (cytosol)
   Genes: 1154965.3.925.peg

19. alkaline phosphatase (Dihydroneopterin), EC 3.1.3.1
   7,8-dihydroneopterin 3-triphosphate(4-) + 3 H2O → Dihydroneopterin + 2 H+ + 3 phosphate  (cytosol)
   Genes: QOR44_RS06790 [WP_000721261.1]

20. dihydroneopterin aldolase, EC 4.1.2.25
   Dihydroneopterin → 2-Amino-4-hydroxy-6-hydroxymethyl-7,8-dihydropteridine + glycolaldehyde  (cytosol)
   Genes: 1154965.3.926_7.peg

21. 2-amino-4-hydroxy-6-hydroxymethyldihydropteridine diphosphokinase, EC 2.7.6.3
   2-Amino-4-hydroxy-6-hydroxymethyl-7,8-dihydropteridine + ATP → 2-Amino-4-hydroxy-6-hydroxymethyl-7,8-dihydropteridine diphosphate + AMP + H+  (cytosol)
   Genes: 1154965.3.927.peg

22. Meso-diaminopimelate D-dehydrogenase, EC 1.4.1.16
   meso-2,6-Diaminoheptanedioate + H2O + NADP+ ⇌ H+ + L-2-Amino-6-oxopimelate + NADPH + Ammonium  (cytosol)
   Genes: WP_000647008.1 or WP_000200441.1

23. Dihydroneopterin triphosphate pyrophosphatase, EC 3.6.1.-
   7,8-dihydroneopterin 3-triphosphate(4-) + H2O → Dihydroneopterin monophosphate + H+ + Diphosphate  (cytosol)

24. Dihydroneopterin monophosphate dephosphorylase, EC 3.6.1.-
   Dihydroneopterin monophosphate + H2O → Dihydroneopterin + phosphate  (cytosol)

25. 5-Formethyltetrahydrofolate Cyclo-Ligase, EC 6.3.3.2
   5-formyltetrahydrofolate(2-) + ATP → ADP + 5,10-Methenyltetrahydrofolate + phosphate  (cytosol)
   Genes: QOR44_RS02240 [WP_000412414.1] or SAG0374_RS111660

26. GTP 7, 8-8, 9-Dihydrolase, EC 3.5.4.16
   GTP + H2O → Formamidopyrimidine nucleoside triphosphate  (cytosol)
   Genes: SAG0374_RS117375

27. Formamidopyrimidine Nucleoside Triphosphate 7, 8-8, 9-Dihydrolase, EC 3.5.4.16
   Formamidopyrimidine nucleoside triphosphate + H2O → 2,5-Diaminopyrimidine nucleoside triphosphate + Formate + H+  (cytosol)
   Genes: SAG0374_RS117375

28. GTP 7, 8-8, 9-Dihydrolase, EC 3.5.4.16
   2,5-Diaminopyrimidine nucleoside triphosphate → 2,5-Diamino-6-(5-triphosphoryl-3,4-trihydroxy-2-oxopentyl)- amino-4-oxopyrimidine  (cytosol)
   Genes: SAG0374_RS117375

29. 2-Amino-4-Hydroxy-6- (Erythro-1, 2, 3-Trihydroxypropyl) Dihydropteridine Triphosphate 7, 8-8, 9-Dihydrolase, EC 3.5.4.16
   7,8-dihydroneopterin 3-triphosphate(4-) + H2O → 2,5-Diamino-6-(5-triphosphoryl-3,4-trihydroxy-2-oxopentyl)- amino-4-oxopyrimidine  (cytosol)
   Genes: SAG0374_RS117375

Subsystem: Folate metabolism